One subsystem of bin13.mdl (vicru93/Community-scale-metabolic-modelling-in-AD), a genome-scale metabolic model of an organism or community that the file does not name: 7 reactions and 2 genes.
The model file names no subsystems; reactions are grouped by the subsystem or pathway that their identifiers have in BiGG, VMH, KEGG or MetaCyc, so a group may be only a fragment of its pathway.

1. Cobalt-precorrin-2 C(20)-methyltransferase, EC 2.1.1.151
   S-Adenosyl-L-methionine + 2 H+ + Cobalt-precorrin 2 <-> S-Adenosyl-homocysteine + Cobalt-precorrin 3  (cytosol)
   Genes: bin13.fa_assembly.RAST.CDS.2241_mRNA and bin13.fa_assembly.RAST.CDS.2241

2. O-Succinylbenzoyl-CoA 1,4-dihydroxy-2-naphthoate-lyase, EC 4.1.3.36
   Succinylbenzoyl-CoA -> CoA + 1-4-Dihydroxy-2-naphthoate  (cytosol)

3. 2-octaprenyl-6-methoxyphenol hydroxylase (anaerobic)
   2-Octaprenyl-6-methoxyphenol + 3 H2O + 2 ATP + NAD -> 2-Octaprenyl-6-methoxy-1,4-benzoquinol + NADH + 2 ADP + 2 Phosphate + 3 H+  (cytosol)

4. protoporphyrinogen oxidase (anaerobic), EC 1.3.3.4
   ProtoporphyrinogenIX + 3 Fumarate -> Protoporphyrin + 3 Succinate  (cytosol)

5. S-adenosylmethione:2-demethylmenaquinone methyltransferase
   S-Adenosyl-L-methionine + 2-Demethylmenaquinone 8 -> S-Adenosyl-homocysteine + H+ + Menaquinone 8  (cytosol)

6. 2-Octaprenyl-3-methyl-6-methoxy-1,4-benzoquinol hydroxylase (anaerobic)
   2-Octaprenyl3-methyl-6-methoxy- 1,4-benzoquinol + 3 H2O + 2 ATP + NAD -> NADH + 2 ADP + 2 Phosphate + 3 H+ + 2-Octaprenyl-3-methyl-5-hydroxy-6-methoxy-1,4-benzoquinol  (cytosol)

7. 2-Octaprenylphenol hydroxylase (anaerobic)
   2-Octaprenylphenol + 3 H2O + 2 ATP + NAD -> 2-Octaprenyl-6-hydroxyphenol + NADH + 2 ADP + 2 Phosphate + 3 H+  (cytosol)

Genes: bin13.fa_assembly.RAST.CDS.2241_mRNA, bin13.fa_assembly.RAST.CDS.2241

Subsystem: Cofactor and Prosthetic Group Biosynthesis